One subsystem of 210.8698 (emmamglass/PATHGENN), a genome-scale metabolic model of Helicobacter pylori: 3 reactions and 1 gene.
The model file names no subsystems; reactions are grouped by the subsystem or pathway that their identifiers have in BiGG, VMH, KEGG or MetaCyc, so a group may be only a fragment of its pathway.

reaction | equation | compartment | EC | gene rule | PMID
(-)-Limonene,NADPH:oxygen oxidoreductase (6-hydroxylating) | Limonene + NADPH + O2 + H+ => (-)-trans-Carveol + H2O + NADP | cytosol | 1.14.13.48 | ag:AAC25032 | -
Carveol Dehydrogenase | NADP + (-)-trans-Carveol <=> Carvol + NADPH + H+ | cytosol | 1.1.1.243 | ag:AAC25032 | -
(-)-Limonene,NADPH:oxygen oxidoreductase (7-hydroxylating) | NADPH + O2 + H+ + Limonene => Perillyl alcohol + H2O + NADP | cytosol | 1.14.13.49 | ag:AAC25032 | -

Subsystem: Monoterpenoid biosynthesis